One subsystem of AGORA2 Fusobacterium periodonticum 2 1 31, a genome-scale metabolic model of Fusobacterium periodonticum 2 1 31, version 2.01: 13 reactions and 7 genes.

- L-3-Aminobutyryl-CoA + proton → crotonoyl-CoA(4-) + Ammonium in the cytosol. 3-aminobutyryl-CoA ammonia-lyase (EC 4.3.1.14), no gene assigned.
- Water + N6-Acetyl-LL-2,6-diaminoheptanedioate ⇌ LL-2,6-Diaminoheptanedioate + Acetate in the cytosol. N-acetyl-L,L-diaminopimelate deacetylase (EC 3.5.1.47), encoded by 469599.3.peg.14 or 469599.3.peg.574.
- meso-2,6-Diaminoheptanedioate + proton → Carbon dioxide + L-lysine in the cytosol. diaminopimelate decarboxylase (EC 4.1.1.20), encoded by 469599.3.peg.29.
- L-lysine ⇌ (3S)-3,6-Diaminohexanoate in the cytosol. Lysine 2,3-aminomutase (EC 5.4.3.2), encoded by 469599.3.peg.976.
- (3S)-3,6-Diaminohexanoate ⇌ (3S,5S)-3,5-Diaminocaproate in the cytosol. (3S)-3,6-Diaminohexanoate 5,6-aminomutase (EC 5.4.3.3), encoded by 469599.3.peg.979 and 469599.3.peg.980.
- (3S,5S)-3,5-Diaminocaproate + Water + Nicotinamide adenine dinucleotide ⇌ 3-keto-5-aminohexanoate + 2 proton + Nicotinamide adenine dinucleotide - reduced + Ammonium in the cytosol. L-3,5-diaminohexanoate dehydrogenase (EC 1.4.1.11), no gene assigned.
- proton + L-lysine → 1,5-Diaminopentane + Carbon dioxide in the cytosol. lysine decarboxylase (EC 4.1.1.18), encoded by 469599.3.peg.922.
- 1,5-Diaminopentane + 2-Oxoglutarate → L-glutamate + Water + proton + Piperideine in the cytosol. Cadaverine aminotranferase, no gene assigned.
- 5-Aminopentanoate + 2-Oxoglutarate ⇌ L-glutamate + 5-Oxopentanoate in the cytosol. 5-aminopentanoate:2-oxoglutarate aminotransferase (EC 2.6.1.48), no gene assigned.
- Water + Nicotinamide adenine dinucleotide + 5-Oxopentanoate ⇌ Glutarate + 2 proton + Nicotinamide adenine dinucleotide - reduced in the cytosol. glutarate-semialdehyde:NAD+ oxidoreductase (EC 1.2.1.20), no gene assigned.
- ATP + Coenzyme A + Glutarate → ADP + glutaryl-CoA(5-) + hydrogenphosphate in the cytosol. glutaryl-CoA synthetase (EC 6.2.1.6), no gene assigned.
- 2 Water + Nicotinamide adenine dinucleotide + Piperideine → 5-Aminopentanoate + proton + Nicotinamide adenine dinucleotide - reduced in the cytosol. Piperideine dehydrogenase (EC 1.5.1), no gene assigned.
- L-2-Amino-6-oxopimelate → Water + proton + 2,3,4,5-Tetrahydrodipicolinate in the cytosol. L-2-Amino-6-oxopimelate conversion to 2,3,4,5-Tetrahydrodipicolinate (spontaneous), no gene assigned.

Genes: 469599.3.peg.979, 469599.3.peg.980, 469599.3.peg.14, 469599.3.peg.574, 469599.3.peg.29, 469599.3.peg.976, 469599.3.peg.922

Subsystem: Lysine metabolism